Pathway: Carbon metabolism - Neisseria meningitidis G2136 (serogroup B)
KEGG pathway nmd01200
Organism: Neisseria meningitidis G2136 (serogroup B) (Prokaryotes > Bacteria > Betaproteobacteria > Neisseria)
Genes are placed on KEGG's reference pathway by orthology. The organism may not use every step.
Only part of this genome's gene assignments is listed here.
Class: Pathway map

[Methylcitrate cycle (module M00982, complete in this genome)]
Step 1: Oxaloacetate + Propanoyl-CoA <=> 2-Methylcitrate. Reaction R00931.
Step 2: 2-Methylcitrate => 2-Methyl-trans-aconitate. 2-Methylcitrate <=> 2-Methyl-trans-aconitate + H2O (R11263, EC 4.2.1.117). Catalysed by 2-methylcitrate dehydratase (2-methyl-trans-aconitate forming): acnD (NMBG2136_1667).
Step 3: 2-Methyl-trans-aconitate <=> (Z)-But-2-ene-1,2,3-tricarboxylate (R11264, EC 5.3.3.-). Catalysed by 2-methylaconitate isomerase: prpF (NMBG2136_1666).
Step 4: (Z)-But-2-ene-1,2,3-tricarboxylate <=> (2S,3R)-3-Hydroxybutane-1,2,3-tricarboxylate. (2S,3R)-3-Hydroxybutane-1,2,3-tricarboxylate <=> (Z)-But-2-ene-1,2,3-tricarboxylate + H2O (R04425, EC 4.2.1.99). Catalysed by aconitate hydratase 2 / 2-methylisocitrate dehydratase: acnB (NMBG2136_1443).
Step 5: (2S,3R)-3-Hydroxybutane-1,2,3-tricarboxylate <=> Succinate. (2S,3R)-3-Hydroxybutane-1,2,3-tricarboxylate <=> Pyruvate + Succinate (R00409, EC 4.1.3.30). Catalysed by methylisocitrate lyase: prpB (NMBG2136_1671).
Step 6: Succinate <=> Fumarate. Quinone + Succinate <=> Hydroquinone + Fumarate (R02164, EC 1.3.5.1). Catalysed by succinate dehydrogenase flavoprotein subunit: sdhA (NMBG2136_0922); succinate dehydrogenase cytochrome b subunit: sdhC (NMBG2136_0920); succinate dehydrogenase membrane anchor subunit: sdhD (NMBG2136_0921).
Step 7: Fumarate <=> (S)-Malate. (S)-Malate <=> Fumarate + H2O (R01082, EC 4.2.1.2). Catalysed by fumarate hydratase, class II: fumC (NMBG2136_1351).
Step 8: (S)-Malate => Oxaloacetate. (S)-Malate + Quinone <=> Oxaloacetate + Hydroquinone (R00361, EC 1.1.5.4). Catalysed by malate dehydrogenase (quinone): mqo (NMBG2136_1998).

[Pentose phosphate pathway, non-oxidative phase, fructose-6P => ribose-5P (module M00007, complete in this genome)]
Step 1: D-Fructose 6-phosphate + D-Glyceraldehyde 3-phosphate <=> D-Erythrose 4-phosphate + D-Xylulose 5-phosphate (R01067, EC 2.2.1.1). Catalysed by transketolase: tkt (NMBG2136_1350).
Step 2: D-Erythrose 4-phosphate + D-Fructose 6-phosphate <=> Sedoheptulose 7-phosphate + D-Glyceraldehyde 3-phosphate. Sedoheptulose 7-phosphate + D-Glyceraldehyde 3-phosphate <=> D-Erythrose 4-phosphate + D-Fructose 6-phosphate (R08575, EC 2.2.1.2). Catalysed by transaldolase: tal (NMBG2136_1749).
Step 3: Sedoheptulose 7-phosphate + D-Glyceraldehyde 3-phosphate <=> D-Ribose 5-phosphate + D-Xylulose 5-phosphate (R01641, EC 2.2.1.1). Catalysed by transketolase: tkt.
Step 4: D-Xylulose 5-phosphate <=> D-Ribulose 5-phosphate. D-Ribulose 5-phosphate <=> D-Xylulose 5-phosphate (R01529, EC 5.1.3.1). Catalysed by ribulose-phosphate 3-epimerase: rpe (NMBG2136_1124).
Step 5: D-Ribulose 5-phosphate <=> D-Ribose 5-phosphate. D-Ribose 5-phosphate <=> D-Ribulose 5-phosphate (R01056, EC 5.3.1.6). Catalysed by ribose 5-phosphate isomerase A: rpiA (NMBG2136_1392).

[Glycolysis, core module involving three-carbon compounds (module M00002, complete in this genome)]
Step 1: Glycerone phosphate <=> D-Glyceraldehyde 3-phosphate. D-Glyceraldehyde 3-phosphate <=> Glycerone phosphate (R01015, EC 5.3.1.1). Catalysed by triosephosphate isomerase (TIM): tpiA (NMBG2136_0333).
Step 2: D-Glyceraldehyde 3-phosphate <=> 3-Phospho-D-glyceroyl phosphate. Reaction R01061 or R01063.
Step 3: 3-Phospho-D-glyceroyl phosphate <=> 3-Phospho-D-glycerate. Reaction R01512.
Step 4: 3-Phospho-D-glycerate <=> 2-Phospho-D-glycerate. 2-Phospho-D-glycerate <=> 3-Phospho-D-glycerate (R01518, EC 5.4.2.11). Catalysed by 2,3-bisphosphoglycerate-dependent phosphoglycerate mutase: NMBG2136_1481.
Step 5: 2-Phospho-D-glycerate <=> Phosphoenolpyruvate. 2-Phospho-D-glycerate <=> Phosphoenolpyruvate + H2O (R00658, EC 4.2.1.11). Catalysed by enolase 1/2/3: eno (NMBG2136_1192).
Step 6: Phosphoenolpyruvate => Pyruvate. ATP + Pyruvate <=> ADP + Phosphoenolpyruvate (R00200, EC 2.7.1.40). Catalysed by pyruvate kinase: pyk (NMBG2136_0091).

[Glycine cleavage system (module M00621, complete in this genome)]
Step 1: Glycine + Lipoylprotein <=> [Protein]-S8-aminomethyldihydrolipoyllysine + CO2 (R03425, EC 1.4.4.2). Catalysed by glycine cleavage system P protein (glycine dehydrogenase): gcvP (NMBG2136_1551).
Step 2: [Protein]-S8-aminomethyldihydrolipoyllysine + Tetrahydrofolate <=> Dihydrolipoylprotein + 5,10-Methylenetetrahydrofolate + Ammonia (R04125, EC 2.1.2.10). Catalysed by glycine cleavage system T protein (aminomethyltransferase): gcvT (NMBG2136_0510).
Step 3: Dihydrolipoylprotein => Lipoylprotein. Dihydrolipoylprotein + NAD+ <=> Lipoylprotein + NADH + H+ (R03815, EC 1.8.1.4). Catalysed by dihydrolipoyl dehydrogenase: NMBG2136_0919, NMBG2136_0928, NMBG2136_1244.
Step 4: From the substrate of step 2: Glycine + Tetrahydrofolate => Ammonia + 5,10-Methylenetetrahydrofolate. Glycine + Tetrahydrofolate + NAD+ <=> 5,10-Methylenetetrahydrofolate + Ammonia + CO2 + NADH + H+ (R01221, EC 1.4.1.27). Catalysed by glycine cleavage system P protein (glycine dehydrogenase): gcvP; dihydrolipoyl dehydrogenase: NMBG2136_0919, NMBG2136_0928, NMBG2136_1244; glycine cleavage system T protein (aminomethyltransferase): gcvT; glycine cleavage system H protein: gcvH (NMBG2136_0511).

[Citrate cycle, first carbon oxidation, oxaloacetate => 2-oxoglutarate (module M00010, complete in this genome)]
Step 1: Oxaloacetate + Acetyl-CoA <=> Citrate. Citrate + CoA <=> Acetyl-CoA + H2O + Oxaloacetate (R00351, EC 2.3.3.1). Catalysed by citrate synthase: gltA (NMBG2136_0925).
Step 2: Citrate => Isocitrate. Citrate <=> cis-Aconitate + H2O (R01325, EC 4.2.1.3). Catalysed by aconitate hydratase 2 / 2-methylisocitrate dehydratase: acnB. Then: Isocitrate <=> cis-Aconitate + H2O (R01900, EC 4.2.1.3). Catalysed by aconitate hydratase 2 / 2-methylisocitrate dehydratase: acnB. Alternatively: Citrate <=> Isocitrate (R01324, EC 4.2.1.3). Catalysed by aconitate hydratase 2 / 2-methylisocitrate dehydratase: acnB.
Step 3: Isocitrate => 2-Oxoglutarate. Isocitrate + NADP+ <=> Oxalosuccinate + NADPH + H+ (R01899, EC 1.1.1.42). Catalysed by isocitrate dehydrogenase: NMBG2136_0892. Then: Oxalosuccinate <=> 2-Oxoglutarate + CO2 (R00268, EC 1.1.1.42). Catalysed by isocitrate dehydrogenase: NMBG2136_0892. Alternatively: Isocitrate + NADP+ <=> 2-Oxoglutarate + CO2 + NADPH + H+ (R00267, EC 1.1.1.42). Catalysed by isocitrate dehydrogenase: NMBG2136_0892.

[Entner-Doudoroff pathway, glucose-6P => glyceraldehyde-3P + pyruvate (module M00008, complete in this genome)]
Step 1: beta-D-Glucose 6-phosphate => D-Glucono-1,5-lactone 6-phosphate. beta-D-Glucose 6-phosphate + NADP+ <=> D-Glucono-1,5-lactone 6-phosphate + NADPH + H+ (R02736, EC 1.1.1.363, 1.1.1.49). Catalysed by glucose-6-phosphate 1-dehydrogenase: NMBG2136_1290.
Step 2: D-Glucono-1,5-lactone 6-phosphate => 6-Phospho-D-gluconate. Reaction R02035.
Step 3: 6-Phospho-D-gluconate => 2-Dehydro-3-deoxy-6-phospho-D-gluconate. 6-Phospho-D-gluconate <=> 2-Dehydro-3-deoxy-6-phospho-D-gluconate + H2O (R02036, EC 4.2.1.12). Catalysed by phosphogluconate dehydratase: edd (NMBG2136_1291).
Step 4: 2-Dehydro-3-deoxy-6-phospho-D-gluconate <=> D-Glyceraldehyde 3-phosphate + Pyruvate (R05605, EC 4.1.2.14). Catalysed by 2-dehydro-3-deoxyphosphogluconate aldolase / (4S)-4-hydroxy-2-oxoglutarate aldolase: NMBG2136_1292.

[Cysteine biosynthesis, serine => cysteine (module M00021, complete in this genome)]
Step 1: L-Serine => O-Acetyl-L-serine. L-Serine + Acetyl-CoA <=> O-Acetyl-L-serine + CoA (R00586, EC 2.3.1.30). Catalysed by serine O-acetyltransferase: cysE (NMBG2136_0496).
Step 2: O-Acetyl-L-serine + Hydrogen sulfide => L-Cysteine. O-Acetyl-L-serine + Hydrogen sulfide <=> L-Cysteine + Acetate (R00897, EC 2.5.1.47). Catalysed by cysteine synthase: cysK (NMBG2136_0714).

[Phosphate acetyltransferase-acetate kinase pathway, acetyl-CoA => acetate (module M00579, complete in this genome)]
Step 1: Acetyl-CoA <=> Acetyl phosphate. Acetyl-CoA + Orthophosphate <=> CoA + Acetyl phosphate (R00230, EC 2.3.1.8). Catalysed by phosphate acetyltransferase: pta (NMBG2136_0570).
Step 2: Acetyl phosphate <=> Acetate. ATP + Acetate <=> ADP + Acetyl phosphate (R00315, EC 2.7.2.1). Catalysed by acetate kinase: NMBG2136_1399.

[Pentose phosphate pathway (Pentose phosphate cycle) (module M00004, partly present)]
Step 1: beta-D-Glucose 6-phosphate => D-Glucono-1,5-lactone 6-phosphate. Reaction R02736 (NMBG2136_1290), as in step 1 of module M00008. Alternatively: beta-D-Glucose 6-phosphate + NAD+ <=> D-Glucono-1,5-lactone 6-phosphate + NADH + H+ (R10907, EC 1.1.1.363). Catalysed by glucose-6-phosphate 1-dehydrogenase: NMBG2136_1290.
Step 2: D-Glucono-1,5-lactone 6-phosphate => 6-Phospho-D-gluconate. Reaction R02035.
Step 3: 6-Phospho-D-gluconate => D-Ribulose 5-phosphate. 6-Phospho-D-gluconate + NADP+ <=> D-Ribulose 5-phosphate + CO2 + NADPH + H+ (R01528, EC 1.1.1.44). Catalysed by 6-phosphogluconate dehydrogenase: gnd (NMBG2136_0016). Alternatively: 6-Phospho-D-gluconate + NAD+ <=> D-Ribulose 5-phosphate + CO2 + NADH + H+ (R10221, EC 1.1.1.343). Catalysed by 6-phosphogluconate dehydrogenase: gnd.
Step 4: D-Ribulose 5-phosphate <=> D-Xylulose 5-phosphate. Reaction R01529 (rpe), as in step 4 of module M00007.
Step 5: From the product of step 3: D-Ribulose 5-phosphate <=> D-Ribose 5-phosphate. Reaction R01056 (rpiA), as in step 5 of module M00007.
Step 6: D-Ribose 5-phosphate + D-Xylulose 5-phosphate <=> Sedoheptulose 7-phosphate + D-Glyceraldehyde 3-phosphate. Reaction R01641 (tkt), as in step 3 of module M00007.
Step 7: Sedoheptulose 7-phosphate + D-Glyceraldehyde 3-phosphate <=> D-Erythrose 4-phosphate + D-Fructose 6-phosphate. Reaction R08575 (tal), as in step 2 of module M00007.
Step 8: D-Erythrose 4-phosphate + D-Xylulose 5-phosphate <=> D-Fructose 6-phosphate + D-Glyceraldehyde 3-phosphate. Reaction R01067 (tkt), as in step 1 of module M00007.
Step 9: D-Fructose 6-phosphate <=> alpha-D-Glucose 6-phosphate. Reaction R13199.
Step 10: alpha-D-Glucose 6-phosphate => beta-D-Glucose 6-phosphate. Reaction R02739.

[Reductive pentose phosphate cycle (Calvin cycle) (module M00165, partly present)]
Step 1: CO2 + D-Ribulose 1,5-bisphosphate => 3-Phospho-D-glycerate. Reaction R00024.
Step 2: 3-Phospho-D-glycerate <=> 3-Phospho-D-glyceroyl phosphate. Reaction R01512.
Step 3: 3-Phospho-D-glyceroyl phosphate <=> D-Glyceraldehyde 3-phosphate. Reaction R01061 or R01063.
Step 4: D-Glyceraldehyde 3-phosphate <=> Glycerone phosphate. Reaction R01015 (tpiA), as in step 1 of module M00002.
Step 5: D-Glyceraldehyde 3-phosphate + Glycerone phosphate <=> D-Fructose 1,6-bisphosphate. D-Fructose 1,6-bisphosphate <=> Glycerone phosphate + D-Glyceraldehyde 3-phosphate (R01068, EC 4.1.2.13). Catalysed by fructose-bisphosphate aldolase, class II: fba (NMBG2136_0351).
Step 6: D-Fructose 1,6-bisphosphate => D-Fructose 6-phosphate. Reaction R00762.
Step 7: D-Fructose 6-phosphate + D-Glyceraldehyde 3-phosphate <=> D-Erythrose 4-phosphate + D-Xylulose 5-phosphate. Reaction R01067 (tkt), as in step 1 of module M00007.
Step 8: D-Erythrose 4-phosphate + Glycerone phosphate => Sedoheptulose 1,7-bisphosphate. Sedoheptulose 1,7-bisphosphate <=> Glycerone phosphate + D-Erythrose 4-phosphate (R01829, EC 4.1.2.13). Catalysed by fructose-bisphosphate aldolase, class II: fba.
Step 9: From the product of step 7: D-Erythrose 4-phosphate + D-Fructose 6-phosphate <=> Sedoheptulose 7-phosphate + D-Glyceraldehyde 3-phosphate. Reaction R08575 (tal), as in step 2 of module M00007.
Step 10: From the product of step 8: Sedoheptulose 1,7-bisphosphate => Sedoheptulose 7-phosphate. Reaction R01845.
Step 11: Sedoheptulose 7-phosphate + D-Glyceraldehyde 3-phosphate <=> D-Ribose 5-phosphate + D-Xylulose 5-phosphate. Reaction R01641 (tkt), as in step 3 of module M00007.
Step 12: D-Ribose 5-phosphate <=> D-Ribulose 5-phosphate. Reaction R01056 (rpiA), as in step 5 of module M00007.
Step 13: From the product of step 11: D-Xylulose 5-phosphate <=> D-Ribulose 5-phosphate. Reaction R01529 (rpe), as in step 4 of module M00007.
Step 14: D-Ribulose 5-phosphate => D-Ribulose 1,5-bisphosphate. Reaction R01523.

[Serine biosynthesis, glycerate-3P => serine (module M00020, partly present)]
Step 1: 3-Phospho-D-glycerate => 3-Phosphonooxypyruvate. Reaction R01513.
Step 2: 3-Phosphonooxypyruvate => O-Phospho-L-serine. O-Phospho-L-serine + 2-Oxoglutarate <=> 3-Phosphonooxypyruvate + L-Glutamate (R04173, EC 2.6.1.52). Catalysed by phosphoserine aminotransferase: serC (NMBG2136_1510).
Step 3: O-Phospho-L-serine => L-Serine. O-Phospho-L-serine + H2O <=> L-Serine + Orthophosphate (R00582, EC 3.1.3.3). Catalysed by phosphoserine phosphatase: serB (NMBG2136_0952).

[Further reactions]
- Acetyl-CoA => Malonyl-CoA. ATP + Acetyl-CoA + HCO3- <=> ADP + Orthophosphate + Malonyl-CoA (R00742, EC 6.4.1.2). Catalysed by acetyl-CoA carboxylase, biotin carboxylase subunit: accC (NMBG2136_0358); acetyl-CoA carboxylase carboxyl transferase subunit alpha: accA (NMBG2136_1064); acetyl-CoA carboxylase carboxyl transferase subunit beta: accD (NMBG2136_0626); acetyl-CoA carboxylase biotin carboxyl carrier protein: accB (NMBG2136_0359).
- Pyruvate => Phosphoenolpyruvate. ATP + Pyruvate + H2O <=> AMP + Phosphoenolpyruvate + Orthophosphate (R00199, EC 2.7.9.2). Catalysed by pyruvate, water dikinase: ppsA (NMBG2136_0556).
- alpha-D-Glucose => alpha-D-Glucose 6-phosphate. ATP + alpha-D-Glucose <=> ADP + alpha-D-Glucose 6-phosphate (R01786, EC 2.7.1.2). Catalysed by glucokinase: glk (NMBG2136_1288).
- Hydrogen peroxide => Oxygen. 2 Hydrogen peroxide <=> Oxygen + 2 H2O (R00009, EC 1.11.1.6). Catalysed by catalase: NMBG2136_0218.
- Glycine => L-Serine. 5,10-Methylenetetrahydrofolate + Glycine + H2O <=> Tetrahydrofolate + L-Serine (R00945, EC 2.1.2.1). Catalysed by glycine hydroxymethyltransferase: NMBG2136_1005.
- Hydroxypyruvate => D-Glycerate. D-Glycerate + NAD+ <=> Hydroxypyruvate + NADH + H+ (R01388, EC 1.1.1.29). Catalysed by glycerate dehydrogenase: NMBG2136_0030.
- 5,10-Methylenetetrahydrofolate => 5-Methyltetrahydrofolate. 5-Methyltetrahydrofolate + NAD+ <=> 5,10-Methylenetetrahydrofolate + NADH + H+ (R07168, EC 1.5.1.54). Catalysed by methylenetetrahydrofolate reductase (NADH): metF (NMBG2136_0916).
- Pyruvate => Acetyl-CoA. Pyruvate + CoA + NAD+ <=> Acetyl-CoA + CO2 + NADH + H+ (R00209, EC 1.2.1.104). Catalysed by pyruvate dehydrogenase E1 component: aceE (NMBG2136_1242); dihydrolipoyl dehydrogenase: NMBG2136_0919, NMBG2136_0928, NMBG2136_1244; pyruvate dehydrogenase E2 component (dihydrolipoyllysine-residue acetyltransferase): aceF (NMBG2136_1243).
- 2-Oxoglutarate => Succinyl-CoA. 2-Oxoglutarate + CoA + NAD+ <=> Succinyl-CoA + CO2 + NADH + H+ (R08549, EC 1.2.1.105). Catalysed by 2-oxoglutarate dehydrogenase E1 component: sucA (NMBG2136_0926); dihydrolipoyl dehydrogenase: NMBG2136_0919, NMBG2136_0928, NMBG2136_1244; 2-oxoglutarate dehydrogenase E2 component (dihydrolipoamide succinyltransferase): sucB (NMBG2136_0927).
- L-Serine => Ammonia + Pyruvate. L-Serine <=> Pyruvate + Ammonia (R00220, EC 4.3.1.19). Catalysed by threonine dehydratase: ilvA (NMBG2136_0816).
- Formaldehyde => Formate. S-Formylglutathione + H2O <=> Formate + Glutathione (R00527, EC 3.1.2.12). Catalysed by S-formylglutathione hydrolase: fghA (NMBG2136_1210).

[Modules complete in this genome]
- Cysteine biosynthesis, serine => cysteine (M00021)
- Citrate cycle, first carbon oxidation, oxaloacetate => 2-oxoglutarate (M00010)
- Citrate cycle, second carbon oxidation, 2-oxoglutarate => oxaloacetate (M00011)
- Glycolysis, core module involving three-carbon compounds (M00002)
- Pentose phosphate pathway, non-oxidative phase, fructose-6P => ribose-5P (M00007)
- Entner-Doudoroff pathway, glucose-6P => glyceraldehyde-3P + pyruvate (M00008)
- Glycine cleavage system (M00621)
- Phosphate acetyltransferase-acetate kinase pathway, acetyl-CoA => acetate (M00579)
- Pyruvate oxidation, pyruvate => acetyl-CoA (M00307)
- Methylcitrate cycle (M00982)
